Pathway: Metabolic pathways - Rhopalosiphum maidis (corn leaf aphid) (part 5 of 9)
KEGG pathway rmd01100
Organism: Rhopalosiphum maidis (corn leaf aphid) (Eukaryotes > Animals > Insects > other Insecta)
Projected from a reference pathway through KEGG orthologs, so not all of it need apply to this organism.

[Lipoic acid biosynthesis, plants and bacteria, octanoyl-ACP => dihydrolipoyl-E2/H (module M00881, partly present)]
Step 2: [Lipoyl-carrier protein E2]-N6-octanoyl-L-lysine <=> Enzyme N6-(dihydrolipoyl)lysine. [Lipoyl-carrier protein E2]-N6-octanoyl-L-lysine + [Fe-S] cluster scaffold protein carrying a [4Fe-4S]2+ cluster + 2 S-Adenosyl-L-methionine + 2 Reduced [2Fe-2S] ferredoxin + 8 H+ <=> Enzyme N6-(dihydrolipoyl)lysine + [Fe-S] cluster scaffold protein + 2 Hydrogen sulfide + 4 Fe2+ + 2 L-Methionine + 2 5'-Deoxyadenosine + 2 Oxidized [2Fe-2S] ferredoxin (R12423, EC 2.8.1.8). Catalysed by lipoyl synthase: Las.
Step 3: From the substrate of step 1: Octanoyl-[acp] <=> [Glycine cleavage system H]-N6-octanoyl-L-lysine. Reaction R12428 (Lipt2), as in step 1 of module M00883.
Step 4: [Glycine cleavage system H]-N6-octanoyl-L-lysine <=> Dihydrolipoylprotein. Reaction R12424 (Las), as in step 2 of module M00883.

[Inositol phosphate metabolism, Ins(1,3,4,5)P4 => Ins(1,3,4)P3 => myo-inositol (module M00131, partly present)]
Step 1: 1D-myo-Inositol 1,3,4,5-tetrakisphosphate <=> 1D-myo-Inositol 1,3,4-trisphosphate. 1D-myo-Inositol 1,3,4,5-tetrakisphosphate + H2O <=> 1D-myo-Inositol 1,3,4-trisphosphate + Orthophosphate (R03430, EC 3.1.3.56). Catalysed by inositol polyphosphate 5-phosphatase INPP5A: 5PtaseI (113554864).
Step 2: 1D-myo-Inositol 1,3,4-trisphosphate <=> D-myo-Inositol 3,4-bisphosphate. 1D-myo-Inositol 1,3,4-trisphosphate + H2O <=> D-myo-Inositol 3,4-bisphosphate + Orthophosphate (R03427, EC 3.1.3.57). Catalysed by inositol polyphosphate 1-phosphatase: Ipp (113560581).
Step 3: D-myo-Inositol 3,4-bisphosphate <=> 1D-myo-Inositol 3-phosphate. Reaction R04372. No gene is listed for this step.
Step 4: 1D-myo-Inositol 3-phosphate <=> myo-Inositol. 1D-myo-Inositol 3-phosphate + H2O <=> myo-Inositol + Orthophosphate (R01187, EC 3.1.3.25). Catalysed by myo-inositol-1(or 4)-monophosphatase: 113554928, 113560954.

[Catecholamine biosynthesis, tyrosine => dopamine => noradrenaline => adrenaline (module M00042, partly present)]
Step 1: L-Tyrosine <=> 3,4-Dihydroxy-L-phenylalanine. Tetrahydrobiopterin + L-Tyrosine + Oxygen <=> 3,4-Dihydroxy-L-phenylalanine + Dihydrobiopterin + H2O (R01815, EC 1.14.16.2). Catalysed by tyrosine 3-monooxygenase: ple (113554456).
Step 2: 3,4-Dihydroxy-L-phenylalanine <=> Dopamine. 3,4-Dihydroxy-L-phenylalanine <=> Dopamine + CO2 (R02080, EC 4.1.1.28). Catalysed by aromatic-L-amino-acid/L-tryptophan decarboxylase: 113553756, 113555573.
Step 3: Dopamine <=> L-Noradrenaline. Dopamine + 2 Ascorbate + Oxygen <=> L-Noradrenaline + 2 Monodehydroascorbate + H2O (R02535, EC 1.14.17.1). Catalysed by dopamine beta-monooxygenase: Tbh (113558464).
Step 4: L-Noradrenaline <=> L-Adrenaline. Reaction R02533. No gene is listed for this step.

[Keratan sulfate degradation (module M00079, partly present)]
Step 1: Keratan sulfate <=> (Gal)2 (GlcNAc)2 (S)3. Reaction R07805. No gene is listed for this step.
Step 2: (Gal)2 (GlcNAc)2 (S)3 <=> (Gal)2 (GlcNAc)2 (S)2. Reaction R07806. No gene is listed for this step.
Step 3: (Gal)2 (GlcNAc)2 (S)2 <=> (Gal)1 (GlcNAc)2 (S)2. G01977 + H2O <=> G13073 + D-Galactose (R07807, EC 3.2.1.23). Catalysed by beta-galactosidase: 113550313, 113552730, 113552731, 113553538, 113560757.
Step 4: (Gal)1 (GlcNAc)2 (S)2 <=> (Gal)1 (GlcNAc)2 (S)1. Reaction R07808. No gene is listed for this step.
Step 5: (Gal)1 (GlcNAc)2 (S)1 <=> (Gal)1 (GlcNAc)1 (S)1. G13074 + H2O <=> G01391 + N-Acetyl-D-glucosamine (R07809, EC 3.2.1.52). Catalysed by hexosaminidase: 113551769, 113552430, 113556664, 113557483.
- Alternative to steps 4-5: (Gal)1 (GlcNAc)2 (S)2 <=> (Gal)1 (GlcNAc)1 (S)1. G13073 + H2O <=> G01391 + N-Acetyl-D-glucosamine 6-sulfate (R07810, EC 3.2.1.52). Catalysed by hexosaminidase: 113551769, 113552430, 113556664, 113557483.

[Triacylglycerol biosynthesis (module M00089, partly present)]
Step 1: sn-Glycerol 3-phosphate <=> 1-Acyl-sn-glycerol 3-phosphate. sn-Glycerol 3-phosphate + Acyl-CoA <=> 1-Acyl-sn-glycerol 3-phosphate + CoA (R00851, EC 2.3.1.15). Catalysed by glycerol-3-phosphate O-acyltransferase 1/2: mino (113551146); glycerol-3-phosphate O-acyltransferase 3/4: Gpat4 (113552238).
Step 2: 1-Acyl-sn-glycerol 3-phosphate <=> Phosphatidate. Phosphatidate + CoA <=> 1-Acyl-sn-glycerol 3-phosphate + Acyl-CoA (R02241, EC 2.3.1.51). Catalysed by lysophosphatidate acyltransferase: 113552941; lysophospholipid acyltransferase 1/2: 113556267; lysophosphatidic acid acyltransferase / lysophosphatidylinositol acyltransferase: 113552931.
Step 3: Phosphatidate <=> 1,2-Diacyl-sn-glycerol. Phosphatidate + H2O <=> 1,2-Diacyl-sn-glycerol + Orthophosphate (R02239, EC 3.1.3.4). Catalysed by phospholipid phosphatase: 113548240, 113556360, 113560633; phosphatidate phosphatase LPIN: Lpin (113558718).
Step 4: 1,2-Diacyl-sn-glycerol <=> Triacylglycerol. Reaction R02251. No gene is listed for this step.

[Glycosaminoglycan biosynthesis, chondroitin sulfate backbone (module M00058, partly present)]
Step 1: (Gal)2 (GlcA)1 (Xyl)1 (Ser)1 <=> (Gal)2 (GalNAc)1 (GlcA)1 (Xyl)1 (Ser)1. Reaction R05929. No gene is listed for this step.
Step 2: (Gal)2 (GalNAc)1 (GlcA)1 (Xyl)1 (Ser)1 <=> (Gal)2 (GalNAc)1 (GlcA)2 (Xyl)1 (Ser)1. UDP-D-glucuronate + G00158 <=> UDP + G00159 (R05931, EC 2.4.1.226). Catalysed by chondroitin polymerizing factor: Chpf (113560667); chondroitin sulfate synthase: 113551390.
Step 3: (Gal)2 (GalNAc)1 (GlcA)2 (Xyl)1 (Ser)1 <=> (Gal)2 (GalNAc)2 (GlcA)2 (Xyl)1 (Ser)1. UDP-N-acetyl-D-galactosamine + G00159 <=> UDP + G00160 (R05932, EC 2.4.1.175). Catalysed by chondroitin polymerizing factor: Chpf; chondroitin sulfate synthase: 113551390.

[Melatonin biosynthesis, animals, tryptophan => serotonin => melatonin (module M00037, partly present)]
Step 1: L-Tryptophan <=> 5-Hydroxy-L-tryptophan. Tetrahydrobiopterin + L-Tryptophan + Oxygen <=> 5-Hydroxy-L-tryptophan + Dihydrobiopterin + H2O (R01814, EC 1.14.16.4). Catalysed by tryptophan 5-monooxygenase: Trhn (113549417).
Step 2: 5-Hydroxy-L-tryptophan <=> Serotonin. 5-Hydroxy-L-tryptophan <=> Serotonin + CO2 (R02701, EC 4.1.1.28). Catalysed by aromatic-L-amino-acid/L-tryptophan decarboxylase: 113553756, 113555573.
Step 3: Serotonin <=> N-Acetylserotonin. Reaction R02911. No gene is listed for this step.
Step 4: N-Acetylserotonin <=> Melatonin. Reaction R03130. No gene is listed for this step.

[Chondroitin sulfate degradation (module M00077, partly present)]
Step 1: (GalNAc)2 (GlcA)1 (S)2 <=> (GalNAc)2 (GlcA)1 (S)1. G12336 + H2O <=> G13043 + Sulfate (R07823, EC 3.1.6.12). Catalysed by arylsulfatase B: 113552555, 113556052, 113556643, 113557146.
Step 2: (GalNAc)2 (GlcA)1 (S)1 <=> DWA-2. G13043 + H2O <=> DWA-2 + N-Acetylgalactosamine (R07824, EC 3.2.1.35). Catalysed by hyaluronoglucosaminidase: 113549824.

[Phosphatidylethanolamine (PE) biosynthesis, PA => PS => PE (module M00093, partly present)]
Step 1: Phosphatidate <=> CDP-diacylglycerol. CTP + Phosphatidate <=> Diphosphate + CDP-diacylglycerol (R01799, EC 2.7.7.41). Catalysed by phosphatidate cytidylyltransferase: Cds (113551354).
Step 2: CDP-diacylglycerol <=> Phosphatidylserine. Reaction R01800. No gene is listed for this step.
Step 3: Phosphatidylserine <=> Phosphatidylethanolamine. Phosphatidylserine <=> Phosphatidylethanolamine + CO2 (R02055, EC 4.1.1.65). Catalysed by phosphatidylserine decarboxylase: Pisd (113553794).

[Neurosporaxanthin biosynthesis, fungi, lycopene => neurosporaxanthin (module M01042, partly present)]
Step 1: Lycopene <=> 3,4-Dehydrolycopene. Lycopene + Reduced acceptor + Oxygen <=> 3,4-Dehydrolycopene + Acceptor + H2O (R07518, EC 1.3.99.30). Catalysed by phytoene desaturase (3,4-didehydrolycopene-forming): 113548062, 113549968.
Step 2: 3,4-Dehydrolycopene <=> Torulene (R10508, EC 5.5.1.19). Catalysed by 15-cis-phytoene synthase / lycopene beta-cyclase: 113548061, 113548676, 113549964, 113549966, 113549967.
Step 3: Torulene <=> 4'-Apo-beta,psi-caroten-4'-al. Reaction R09782. No gene is listed for this step.
Step 4: 4'-Apo-beta,psi-caroten-4'-al <=> Neurosporaxanthin. Reaction R09783. No gene is listed for this step.

[Further reactions]
- (25R)-3alpha,7alpha,12alpha-Trihydroxy-5beta-cholestan-26-oyl-CoA <=> (25S)-3alpha,7alpha,12alpha-Trihydroxy-5beta-cholestan-26-oyl-CoA (R08734, EC 5.1.99.4). Catalysed by alpha-methylacyl-CoA racemase: Amacr (113555011).
- (25R)-3alpha,7alpha-Dihydroxy-5beta-cholestanoyl-CoA <=> (25S)-3alpha,7alpha-Dihydroxy-5beta-cholestanoyl-CoA (R08739, EC 5.1.99.4). Catalysed by alpha-methylacyl-CoA racemase: Amacr.
- Isofucosterol <=> beta-Sitosterol. Isofucosterol + NADPH + H+ <=> beta-Sitosterol + NADP+ (R07488, EC 1.3.1.-). Catalysed by Delta24-sterol reductase: 113553420, 113557349.
- 24-Methylenecholesterol <=> Campesterol. 24-Methylenecholesterol + NADPH + H+ <=> Campesterol + NADP+ (R07493, EC 1.3.1.-). Catalysed by Delta24-sterol reductase: 113553420, 113557349.
- 4,4-Dimethyl-5alpha-cholesta-8,14,24-trien-3beta-ol <=> 14-Demethyllanosterol. 14-Demethyllanosterol + NADP+ <=> 4,4-Dimethyl-5alpha-cholesta-8,14,24-trien-3beta-ol + NADPH + H+ (R05639, EC 1.3.1.70). Catalysed by Delta14-sterol reductase (lamin-B receptor): LBR (113552184).
- Zymosterol <=> 5alpha-Cholest-8-en-3beta-ol. Zymosterol + NADPH + H+ <=> 5alpha-Cholest-8-en-3beta-ol + NADP+ (R07498, EC 1.3.1.72). Catalysed by Delta24-sterol reductase: 113553420, 113557349.
- OPC8-CoA <=> trans-2-Enoyl-OPC8-CoA. OPC8-CoA + FAD <=> trans-2-Enoyl-OPC8-CoA + FADH2 (R07888, EC 1.3.3.6). Catalysed by acyl-CoA oxidase: 113548358, 113550195, ACOX1.
- OPC6-CoA <=> trans-2-Enoyl-OPC6-CoA. OPC6-CoA + FAD <=> trans-2-Enoyl-OPC6-CoA + FADH2 (R07892, EC 1.3.3.6). Catalysed by acyl-CoA oxidase: 113548358, 113550195, ACOX1.
- OPC4-CoA <=> trans-2-Enoyl-OPC4-CoA. OPC4-CoA + FAD <=> trans-2-Enoyl-OPC4-CoA + FADH2 (R07896, EC 1.3.3.6). Catalysed by acyl-CoA oxidase: 113548358, 113550195, ACOX1.
- 4-Coumarate <=> p-Coumaroyl-CoA. ATP + 4-Coumarate + CoA <=> AMP + Diphosphate + p-Coumaroyl-CoA (R01616, EC 6.2.1.12). Catalysed by 4-coumarate--CoA ligase: 113548855, pdgy (113552891), 113555308, 113558191, 113558656, 113559321.
- Pyruvate <=> Oxaloacetate. ATP + Pyruvate + HCO3- <=> ADP + Orthophosphate + Oxaloacetate (R00344, EC 6.4.1.1). Catalysed by pyruvate carboxylase: PCB (113551195).
- Citrate <=> Acetyl-CoA. ATP + Citrate + CoA <=> ADP + Orthophosphate + Acetyl-CoA + Oxaloacetate (R00352, EC 2.3.3.8). Catalysed by ATP citrate (pro-S)-lyase: ATPCL (113557292).
- 2-Oxoglutarate <=> L-Glutamate. L-Glutamate + NADP+ + H2O <=> 2-Oxoglutarate + Ammonia + NADPH + H+ (R00248, EC 1.4.1.3). Catalysed by glutamate dehydrogenase (NAD(P)+): Gdh (113551159).
- D-Erythrose 4-phosphate + Glycerone phosphate <=> Sedoheptulose 1,7-bisphosphate. Sedoheptulose 1,7-bisphosphate <=> Glycerone phosphate + D-Erythrose 4-phosphate (R01829, EC 4.1.2.13). Catalysed by fructose-bisphosphate aldolase, class I: Ald1.
- 3-Methyl-2-oxobutanoic acid <=> L-Valine. L-Valine + 2-Oxoglutarate <=> 3-Methyl-2-oxobutanoic acid + L-Glutamate (R01214, EC 2.6.1.42). Catalysed by branched-chain amino acid aminotransferase: Bcat.
- (S)-3-Methyl-2-oxopentanoic acid <=> L-Isoleucine. L-Isoleucine + 2-Oxoglutarate <=> (S)-3-Methyl-2-oxopentanoic acid + L-Glutamate (R02199, EC 2.6.1.42). Catalysed by branched-chain amino acid aminotransferase: Bcat.
- Dolichyl phosphate D-mannose + [Protein]-L-serine <=> (Man)1 (Ser/Thr)1. Dolichyl phosphate D-mannose + [Protein]-L-serine <=> Dolichyl phosphate + G13027 (R07620, EC 2.4.1.109). Catalysed by dolichyl-phosphate-mannose-protein mannosyltransferase: rt (113556281), twisted (113556371).
- (GalNAc)1 (GlcNAc)1 (Man)1 (Rib-ol)2 (Xyl)1 (P)3 (Ser/Thr)1 <=> (GalNAc)1 (GlcA)1 (GlcNAc)1 (Man)1 (Rib-ol)2 (Xyl)1 (P)3 (Ser/Thr)1. G13095 + UDP-D-glucuronate <=> G13096 + UDP (R12296, EC 2.4.1.-). Catalysed by beta-1,4-glucuronyltransferase 1: 113552909.
- (GalNAc)1 (GlcA)1 (GlcNAc)1 (Man)1 (Rib-ol)2 (Xyl)1 (P)3 (Ser/Thr)1 <=> (GalNAc)1 (GlcA)1 (GlcNAc)1 (Man)1 (Rib-ol)2 (Xyl)2 (P)3 (Ser/Thr)1. G13096 + UDP-D-xylose <=> G13097 + UDP (R12297, EC 2.4.2.-). Catalysed by glycosyltransferase-like protein LARGE: 113551260.
- (GalNAc)1 (GlcA)1 (GlcNAc)1 (Man)1 (Rib-ol)2 (Xyl)2 (P)3 (Ser/Thr)1 <=> (GalNAc)1 (GlcA)2 (GlcNAc)1 (Man)1 (Rib-ol)2 (Xyl)2 (P)3 (Ser/Thr)1. G13097 + UDP-D-glucuronate <=> G13098 + UDP (R12298, EC 2.4.1.-). Catalysed by glycosyltransferase-like protein LARGE: 113551260.
- D-Glycerate <=> 2-Phospho-D-glycerate. D-Glycerate + ATP <=> 2-Phospho-D-glycerate + ADP (R08572, EC 2.7.1.165). Catalysed by glycerate 2-kinase: 113551318.
- L-Glutamate <=> L-Glutamyl-tRNA(Glu). tRNA(Glu) + L-Glutamate + ATP <=> L-Glutamyl-tRNA(Glu) + Diphosphate + AMP (R05578, EC 6.1.1.17). Catalysed by glutamyl-tRNA synthetase: GluRS-m (113550443); bifunctional glutamyl/prolyl-tRNA synthetase: GluProRS (113555419).
- Malonyl-[acp] methyl ester <=> 3-Ketoglutaryl-[acp] methyl ester. Malonyl-[acp] methyl ester + Malonyl-[acyl-carrier protein] <=> 3-Ketoglutaryl-[acp] methyl ester + CO2 + Acyl-carrier protein (R10115, EC 2.3.1.179). Catalysed by 3-oxoacyl-[acyl-carrier-protein] synthase II: 113551237.
- Glutaryl-[acp] methyl ester <=> 3-Ketopimeloyl-[acp] methyl ester. Glutaryl-[acp] methyl ester + Malonyl-[acyl-carrier protein] <=> 3-Ketopimeloyl-[acp] methyl ester + CO2 + Acyl-carrier protein (R10119, EC 2.3.1.179). Catalysed by 3-oxoacyl-[acyl-carrier-protein] synthase II: 113551237.
- Uridine <=> alpha-D-Ribose 1-phosphate. Uridine + Orthophosphate <=> Uracil + alpha-D-Ribose 1-phosphate (R01876, EC 2.4.2.3). Catalysed by uridine phosphorylase: 113551561.
- Riboflavin <=> FMN. ATP + Riboflavin <=> ADP + FMN (R00549, EC 2.7.1.26). Catalysed by riboflavin kinase: Rfk (113558411).
- FMN <=> FAD. ATP + FMN <=> Diphosphate + FAD (R00161, EC 2.7.7.2). Catalysed by FAD synthetase: 113549917.
- 5-Methoxy-2-methyl-3-(all-trans-polyprenyl)benzene-1,4-diol <=> 3-Demethylubiquinol. 5-Methoxy-2-methyl-3-(all-trans-polyprenyl)benzene-1,4-diol + Reduced acceptor + Oxygen <=> 3-Demethylubiquinol + Acceptor + H2O (R12067, EC 1.14.99.60). Catalysed by 3-demethoxyubiquinol 3-hydroxylase: Coq7.
- L-Cystathionine <=> L-Homocysteine. L-Cystathionine + H2O <=> L-Homocysteine + Ammonia + Pyruvate (R01286, EC 4.4.1.13). Catalysed by kynurenine---oxoglutarate transaminase / cysteine-S-conjugate beta-lyase / glutamine---phenylpyruvate transaminase: 113555643, 113556497.
- (GlcA)2 (GlcN)1 (GlcNAc)1 (S)2 <=> (GlcA)2 (GlcNAc)2 (S)2. Acetyl-CoA + G13037 <=> CoA + G13038 (R07815, EC 2.3.1.78). Catalysed by heparan-alpha-glucosaminide N-acetyltransferase: Hgsnat (113554428).
- (GlcA)2 (GlcNAc)1 (S)1 <=> (GlcA)1 (GlcNAc)1 (S)1. G13040 + H2O <=> G09660 + D-Glucuronate (R07818, EC 3.2.1.31). Catalysed by beta-glucuronidase: 113555850, 113560384.
- 5-Carboxy-2-pentenoyl-CoA <=> (3S)-3-Hydroxyadipyl-CoA. 5-Carboxy-2-pentenoyl-CoA + H2O <=> (3S)-3-Hydroxyadipyl-CoA (R06942, EC 4.2.1.17). Catalysed by enoyl-CoA hydratase: Echs1; enoyl-CoA hydratase / long-chain 3-hydroxyacyl-CoA dehydrogenase: Mtpalpha.
- (3S)-3-Hydroxyadipyl-CoA <=> 3-Oxoadipyl-CoA. (3S)-3-Hydroxyadipyl-CoA + NAD+ <=> 3-Oxoadipyl-CoA + NADH + H+ (R06941, EC 1.1.1.35). Catalysed by 3-hydroxyacyl-CoA dehydrogenase: 113553196.
- D-Fructose 6-phosphate <=> D-Mannose 6-phosphate. D-Mannose 6-phosphate <=> D-Fructose 6-phosphate (R00772, EC 5.3.1.8). Catalysed by mannose-6-phosphate isomerase: Mpi (113551243).
- Oxaloacetate <=> L-Aspartate. L-Aspartate + 2-Oxoglutarate <=> Oxaloacetate + L-Glutamate (R00355, EC 2.6.1.1). Catalysed by aspartate aminotransferase, cytoplasmic: Got1 (113551443), 113553543, 113553943; aspartate aminotransferase, mitochondrial: Got2 (113559132).
- Pyruvate <=> L-Alanine. L-Alanine + 2-Oxoglutarate <=> Pyruvate + L-Glutamate (R00258, EC 2.6.1.2). Catalysed by alanine transaminase: 113559027.
- Pantetheine 4'-phosphate <=> Dephospho-CoA. ATP + Pantetheine 4'-phosphate <=> Diphosphate + Dephospho-CoA (R03035, EC 2.7.7.3). Catalysed by phosphopantetheine adenylyltransferase / dephospho-CoA kinase: 113559140.
- 7,8-Dihydroneopterin 3'-triphosphate <=> 6-Carboxy-5,6,7,8-tetrahydropterin. 7,8-Dihydroneopterin 3'-triphosphate + H2O <=> 6-Carboxy-5,6,7,8-tetrahydropterin + Acetaldehyde + Triphosphate (R09959, EC 4.1.2.50). Catalysed by 6-pyruvoyltetrahydropterin/6-carboxytetrahydropterin synthase: purple.
- Acetate <=> Acetyl-CoA. ATP + Acetate + CoA <=> AMP + Diphosphate + Acetyl-CoA (R00235, EC 6.2.1.1). Catalysed by acetyl-CoA synthetase: AcCoAS (113555090).
- L-Gulonate <=> L-Gulono-1,4-lactone. L-Gulono-1,4-lactone + H2O <=> L-Gulonate (R02933, EC 3.1.1.17). Catalysed by gluconolactonase: 113556945, 113559902.
- 2-Oxo-3-hydroxy-4-phosphobutanoate <=> O-Phospho-4-hydroxy-L-threonine. O-Phospho-4-hydroxy-L-threonine + 2-Oxoglutarate <=> 2-Oxo-3-hydroxy-4-phosphobutanoate + L-Glutamate (R05085, EC 2.6.1.52). Catalysed by phosphoserine aminotransferase: 113560764.
- Pyridoxine phosphate <=> Pyridoxal phosphate. Pyridoxine phosphate + Oxygen <=> Hydrogen peroxide + Pyridoxal phosphate (R00278, EC 1.4.3.5). Catalysed by pyridoxamine 5'-phosphate oxidase: 113552639, 113557409.
- Thiamin monophosphate <=> Thiamine. Thiamin monophosphate + H2O <=> Thiamine + Orthophosphate (R02135, EC 3.1.3.1, 3.1.3.2). Catalysed by alkaline phosphatase: 113547809, 113550671, 113550672, 113550673, 113550674, 113553033, 113555554; low molecular weight phosphotyrosine protein phosphatase: 113555284.
- Thiamine <=> Thiamin diphosphate. ATP + Thiamine <=> AMP + Thiamin diphosphate (R00619, EC 2.7.6.2). Catalysed by thiamine pyrophosphokinase: 113552943, 113556475.
- L-Tryptophan <=> Tryptamine. L-Tryptophan <=> Tryptamine + CO2 (R00685, EC 4.1.1.105, 4.1.1.28). Catalysed by aromatic-L-amino-acid/L-tryptophan decarboxylase: 113553756, 113555573.
- [Protein]-L-serine + UDP-N-acetyl-D-galactosamine <=> Tn antigen. UDP-N-acetyl-D-galactosamine + [Protein]-L-serine <=> UDP + Tn antigen (R05907, EC 2.4.1.41). Catalysed by polypeptide N-acetylgalactosaminyltransferase: Pgant9 (113552018), 113553653, 113555137, 113555718, 113556728, 113557809, Pgant7 (113560808).
- Tn antigen <=> Thomsen-Friedenreich antigen. UDP-D-galactose + Tn antigen <=> UDP + Thomsen-Friedenreich antigen (R05908, EC 2.4.1.122). Catalysed by glycoprotein-N-acetylgalactosamine 3-beta-galactosyltransferase: 113549883.
- L-Threonine <=> 2-Oxobutanoate. L-Threonine <=> 2-Oxobutanoate + Ammonia (R00996, EC 4.3.1.19). Catalysed by threonine dehydratase: 113559645.
- L-Cystathionine <=> L-Cysteine. L-Cystathionine + H2O <=> L-Cysteine + Ammonia + 2-Oxobutanoate (R01001, EC 4.4.1.1). Catalysed by cystathionine gamma-lyase: Cth (113561313), 113561314.
- N-Acetyl-D-mannosamine 6-phosphate <=> N-Acetylneuraminate 9-phosphate. N-Acetylneuraminate 9-phosphate + Orthophosphate <=> N-Acetyl-D-mannosamine 6-phosphate + Phosphoenolpyruvate + H2O (R04435, EC 2.5.1.56, 2.5.1.57). Catalysed by sialic acid synthase: NANS (113549718).
- N-Acetylneuraminate <=> CMP-N-acetylneuraminate. CTP + N-Acetylneuraminate <=> Diphosphate + CMP-N-acetylneuraminate (R01117, EC 2.7.7.43). Catalysed by N-acylneuraminate/3-deoxy-D-glycero-D-galacto-nononate cytidylyltransferase: Csas (113556369).
- L-Tyrosine <=> Tyramine. L-Tyrosine <=> Tyramine + CO2 (R00736, EC 4.1.1.28). Catalysed by aromatic-L-amino-acid/L-tryptophan decarboxylase: 113553756, 113555573.
- Ammonia <=> L-Glutamine. ATP + L-Glutamate + Ammonia <=> ADP + Orthophosphate + L-Glutamine (R00253, EC 6.3.1.2). Catalysed by glutamine synthetase: Gs2 (113556457).
- (2R)-3-Sulfolactate <=> 3-Sulfopyruvate. (2R)-3-Sulfolactate + NAD+ <=> 3-Sulfopyruvate + NADH + H+ (R07136, EC 1.1.1.37). Catalysed by malate dehydrogenase: 113549462, 113550394, Mdh1; malate dehydrogenase: Mdh2.
- N-Acetylornithine <=> L-Ornithine. N-Acetylornithine + H2O <=> Acetate + L-Ornithine (R00669, EC 3.5.1.14). Catalysed by aminoacylase: 113548242, 113551944, 113556514.
- L-Tyrosine <=> 3-(4-Hydroxyphenyl)pyruvate. L-Tyrosine + 2-Oxoglutarate <=> 3-(4-Hydroxyphenyl)pyruvate + L-Glutamate (R00734, EC 2.6.1.1). Catalysed by aspartate aminotransferase, cytoplasmic: Got1, 113553543, 113553943; aspartate aminotransferase, mitochondrial: Got2.
- 4-Fumarylacetoacetate <=> Acetoacetate + Fumarate. Acetoacetate + Fumarate <=> 4-Fumarylacetoacetate + H2O (R01364, EC 3.7.1.2). Catalysed by fumarylacetoacetase: Faa (113551644).
- L-Aspartate <=> beta-Alanine. L-Aspartate <=> beta-Alanine + CO2 (R00489, EC 4.1.1.11, 4.1.1.15). Catalysed by glutamate decarboxylase: Gad1; sulfinoalanine decarboxylase / aspartate 1-decarboxylase: 113551327.
- Pantothenate <=> D-4'-Phosphopantothenate. ATP + Pantothenate <=> ADP + D-4'-Phosphopantothenate (R03018, EC 2.7.1.33). Catalysed by type II pantothenate kinase: fbl (113551899).
- D-4'-Phosphopantothenate <=> (R)-4'-Phosphopantothenoyl-L-cysteine. ATP + D-4'-Phosphopantothenate + L-Cysteine <=> AMP + Diphosphate + (R)-4'-Phosphopantothenoyl-L-cysteine (R04230, EC 6.3.2.51). Catalysed by phosphopantothenate---cysteine ligase (ATP): Ppcs (113553848).
- Dephospho-CoA <=> CoA. ATP + Dephospho-CoA <=> ADP + CoA (R00130, EC 2.7.1.24). Catalysed by phosphopantetheine adenylyltransferase / dephospho-CoA kinase: 113559140.
- Acetoacetate <=> (R)-3-Hydroxybutanoate. (R)-3-Hydroxybutanoate + NAD+ <=> Acetoacetate + NADH + H+ (R01361, EC 1.1.1.30). Catalysed by 3-hydroxybutyrate dehydrogenase: 113553113.
- L-Serine <=> Pyruvate. L-Serine <=> Pyruvate + Ammonia (R00220, EC 4.3.1.19). Catalysed by threonine dehydratase: 113559645.
- Spermine <=> 3-Aminopropanal. Spermine + Oxygen + H2O <=> Spermidine + 3-Aminopropanal + Hydrogen peroxide (R09076, EC 1.5.3.16). Catalysed by spermine oxidase: 113548910.
- 3-Aminopropanal <=> beta-Alanine. 3-Aminopropanal + NAD+ + H2O <=> beta-Alanine + NADH + H+ (R00904, EC 1.2.1.3). Catalysed by aldehyde dehydrogenase (NAD+): 113550107, Aldh, 113555703, Aldh-III; aldehyde dehydrogenase family 7 member A1: Aldh7A1.
- N-Acetyl-alpha-D-galactosamine 1-phosphate <=> UDP-N-acetyl-D-galactosamine. UTP + N-Acetyl-alpha-D-galactosamine 1-phosphate <=> Diphosphate + UDP-N-acetyl-D-galactosamine (R10183, EC 2.7.7.83). Catalysed by UDP-N-acetylglucosamine/UDP-N-acetylgalactosamine diphosphorylase: mmy.
- Lycopene <=> gamma-Carotene (R05341, EC 5.5.1.19). Catalysed by 15-cis-phytoene synthase / lycopene beta-cyclase: 113548061, 113548676, 113549964, 113549966, 113549967.
- Androstenedione <=> Testosterone. Testosterone + NAD+ <=> Androstenedione + NADH + H+ (R01836, EC 1.1.1.239). Catalysed by 17beta-estradiol 17-dehydrogenase / 3alpha(17beta)-hydroxysteroid dehydrogenase (NAD+) / 3-oxoacyl-[acyl-carrier protein] reductase alpha subunit: 113551586.
- Testosterone <=> Dihydrotestosterone. Dihydrotestosterone + NADP+ <=> Testosterone + NADPH + H+ (R02497, EC 1.3.1.22). Catalysed by 3-oxo-5-alpha-steroid 4-dehydrogenase 3 / polyprenol reductase: 113560747.
- N4-Acetylaminobutanal <=> 4-Acetamidobutanoate. N4-Acetylaminobutanal + NAD+ + H2O <=> 4-Acetamidobutanoate + NADH + H+ (R05050, EC 1.2.1.3). Catalysed by aldehyde dehydrogenase (NAD+): 113550107, Aldh, 113555703, Aldh-III; aldehyde dehydrogenase family 7 member A1: Aldh7A1.
- (S)-Malate <=> Pyruvate + CO2. (S)-Malate + NADP+ <=> Pyruvate + CO2 + NADPH + H+ (R00216, EC 1.1.1.40). Catalysed by malate dehydrogenase (oxaloacetate-decarboxylating)(NADP+): Men-b (113550596), 113552471.
- Sulfate <=> Adenylyl sulfate. ATP + Sulfate <=> Diphosphate + Adenylyl sulfate (R00529, EC 2.7.7.4). Catalysed by 3'-phosphoadenosine 5'-phosphosulfate synthase: Papss (113554838).
- Adenylyl sulfate <=> 3'-Phosphoadenylyl sulfate. ATP + Adenylyl sulfate <=> ADP + 3'-Phosphoadenylyl sulfate (R00509, EC 2.7.1.25). Catalysed by 3'-phosphoadenosine 5'-phosphosulfate synthase: Papss.
- 2,5-Dioxopentanoate <=> 2-Oxoglutarate. 2,5-Dioxopentanoate + NADP+ + H2O <=> 2-Oxoglutarate + NADPH + H+ (R00264, EC 1.2.1.3). Catalysed by aldehyde dehydrogenase (NAD+): 113550107, Aldh, 113555703, Aldh-III.
- GMP <=> Guanosine. GMP + H2O <=> Guanosine + Orthophosphate (R01227, EC 3.1.3.5). Catalysed by 5'-nucleotidase: 113550362, Nt5b; 5'-nucleotidase: 113554424, 113554937, 113555652, 113556104.
- gamma-Carotene <=> beta-Carotene (R03824, EC 5.5.1.19). Catalysed by 15-cis-phytoene synthase / lycopene beta-cyclase: 113548061, 113548676, 113549964, 113549966, 113549967.
- Phenylpyruvate <=> L-Phenylalanine. L-Phenylalanine + 2-Oxoglutarate <=> Phenylpyruvate + L-Glutamate (R00694, EC 2.6.1.1). Catalysed by aspartate aminotransferase, cytoplasmic: Got1, 113553543, 113553943; aspartate aminotransferase, mitochondrial: Got2.
- L-Glutamate 5-semialdehyde <=> L-Glutamate. L-Glutamate 5-semialdehyde + NADP+ + H2O <=> L-Glutamate + NADPH + H+ (R13148, EC 1.2.1.88). Catalysed by 1-pyrroline-5-carboxylate dehydrogenase: P5CDh1 (113561274).
- D-Mannose 6-phosphate <=> 3-Deoxy-D-glycero-D-galacto-non-2-ulopyranosonate 9-phosphate. Phosphoenolpyruvate + D-Mannose 6-phosphate + H2O <=> 3-Deoxy-D-glycero-D-galacto-non-2-ulopyranosonate 9-phosphate + Orthophosphate (R11439, EC 2.5.1.132). Catalysed by sialic acid synthase: NANS.
- 3-Deoxy-D-glycero-D-galacto-non-2-ulopyranosonate <=> CMP-3-deoxy-D-glycero-D-galacto-non-2-ulopyranosonate. CTP + 3-Deoxy-D-glycero-D-galacto-non-2-ulopyranosonate <=> Diphosphate + CMP-3-deoxy-D-glycero-D-galacto-non-2-ulopyranosonate (R11441, EC 2.7.7.92). Catalysed by N-acylneuraminate/3-deoxy-D-glycero-D-galacto-nononate cytidylyltransferase: Csas.
- UDP-glucuronate <=> UDP-D-xylose. UDP-glucuronate <=> UDP-D-xylose + CO2 (R01384, EC 4.1.1.35). Catalysed by UDP-glucuronate decarboxylase: Uxs (113553053).
- myo-Inositol <=> D-Glucuronate. myo-Inositol + Oxygen <=> D-Glucuronate + H2O (R01184, EC 1.13.99.1). Catalysed by inositol oxygenase: 113550978.
- N-Acetyl-D-glucosamine <=> N-Acetyl-D-glucosamine 6-phosphate. ATP + N-Acetyl-D-glucosamine <=> ADP + N-Acetyl-D-glucosamine 6-phosphate (R01201, EC 2.7.1.59). Catalysed by N-acetylglucosamine kinase: 113551864.
- L-Ornithine <=> Putrescine. L-Ornithine <=> Putrescine + CO2 (R00670, EC 4.1.1.17). Catalysed by ornithine decarboxylase: 113549949.
- N-Acylsphingosine <=> Glucosylceramide. UDP-glucose + N-Acylsphingosine <=> UDP + Glucosylceramide (R01497, EC 2.4.1.80). Catalysed by ceramide glucosyltransferase: GlcT (113555825).
- Lactosylceramide <=> Globotriaosylceramide. UDP-D-galactose + Lactosylceramide <=> UDP + Globotriaosylceramide (R05960, EC 2.4.1.228). Catalysed by lactosylceramide 4-alpha-galactosyltransferase: 113556895.
- Lc3Cer <=> Paragloboside. UDP-D-galactose + Lc3Cer <=> UDP + Paragloboside (R05977, EC 2.4.1.-). Catalysed by beta-1,4-galactosyltransferase 1: 113554920.
- Hexadecanoic acid <=> Palmitoyl-CoA. ATP + Hexadecanoic acid + CoA <=> AMP + Palmitoyl-CoA + Diphosphate (R01280, EC 6.2.1.3). Catalysed by long-chain-fatty-acid---CoA ligase: 113553883, Acsl (113556303); long-chain-fatty-acid---CoA ligase: bgm (113553585).
- Ubiquinone + NADH + H+ => Ubiquinol + NAD+. Ubiquinone + NADH + H+ + 4 H+ <=> Ubiquinol + NAD+ + 4 H+ (R11945, EC 7.1.1.2). Catalysed by NADH dehydrogenase (ubiquinone) Fe-S protein 1: ND-75 (113560438); NADH dehydrogenase (ubiquinone) Fe-S protein 2: ND-49 (113551245); NADH dehydrogenase (ubiquinone) Fe-S protein 3: ND-30 (113551777); NADH dehydrogenase (ubiquinone) Fe-S protein 7: 113547972; NADH dehydrogenase (ubiquinone) Fe-S protein 8: ND-23 (113553594); NADH dehydrogenase (ubiquinone) flavoprotein 1: ND-51 (113552191); NADH dehydrogenase (ubiquinone) flavoprotein 2: 113554792.
- Ubiquinone + Succinate <=> Ubiquinol + Fumarate (R13223, EC 1.3.5.1). Catalysed by succinate dehydrogenase (ubiquinone) flavoprotein subunit: SdhA; succinate dehydrogenase (ubiquinone) iron-sulfur subunit: 113547773.
- D-Ribose 5-phosphate <=> 5-Phospho-alpha-D-ribose 1-diphosphate. ATP + D-Ribose 5-phosphate <=> AMP + 5-Phospho-alpha-D-ribose 1-diphosphate (R01049, EC 2.7.6.1). Catalysed by ribose-phosphate pyrophosphokinase: Prps (113555606).
- (Glc)3 (GlcNAc)2 (Man)9 (PP-Dol)1 + Protein asparagine <=> Dolichyl diphosphate + (Glc)3 (GlcNAc)2 (Man)9 (Asn)1. Protein asparagine + G00008 <=> Dolichyl diphosphate + G00009 (R05976, EC 2.4.99.18). Catalysed by dolichyl-diphosphooligosaccharide---protein glycosyltransferase subunit 4: 113552104; dolichyl-diphosphooligosaccharide---protein glycosyltransferase: Stt3A (113550659), Stt3B (113559429); dolichyl-diphosphooligosaccharide---protein glycosyltransferase subunit 1 (ribophorin I): 113557335; dolichyl-diphosphooligosaccharide---protein glycosyltransferase subunit 2 (ribophorin II): OstDelta (113552983); dolichyl-diphosphooligosaccharide---protein glycosyltransferase subunit DAD1/OST2: Dad1 (113557002); dolichyl-diphosphooligosaccharide---protein glycosyltransferase subunit DDOST/WBP1: Ost48 (113551229).
- Malonyl-[acyl-carrier protein] + Hexadecanoyl-[acp] <=> 3-Oxostearoyl-[acp]. Hexadecanoyl-[acp] + Malonyl-[acyl-carrier protein] <=> 3-Oxostearoyl-[acp] + Acyl-carrier protein + CO2 (R07762, EC 2.3.1.179, 2.3.1.199). Catalysed by 3-oxoacyl-[acyl-carrier-protein] synthase II: 113551237; elongation of very long chain fatty acids protein 6: Baldspot (113559089).
- Tetradecanoyl-[acp] <=> Tetradecanoic acid. Tetradecanoyl-[acp] + H2O <=> Acyl-carrier protein + Tetradecanoic acid (R08159, EC 3.1.2.14). Catalysed by fatty acid synthase, animal type: 113550201, 113550202, 113551735, 113551933, 113551934, 113552284, 113552745, 113554502, 113554570, FASN3, 113555001, 113560874, 113561322.
- Hexadecanoyl-[acp] <=> Hexadecanoic acid. Hexadecanoyl-[acp] + H2O <=> Acyl-carrier protein + Hexadecanoic acid (R01706, EC 2.3.1.85). Catalysed by fatty acid synthase, animal type: 113550201, 113550202, 113551735, 113551933, 113551934, 113552284, 113552745, 113554502, 113554570, FASN3, 113555001, 113560874, 113561322.
- Hexadecanoic acid <=> Palmitoyl-CoA. Palmitoyl-CoA + H2O <=> CoA + Hexadecanoic acid (R01274, EC 3.1.2.22). Catalysed by palmitoyl-protein thioesterase: Ppt1 (113551625), Ppt2 (113559748).
- Retinol <=> Retinal. Retinol + NAD+ <=> Retinal + NADH + H+ (R02124, EC 1.1.1.1, 1.1.1.105). Catalysed by S-(hydroxymethyl)glutathione dehydrogenase / alcohol dehydrogenase: Fdh (113559445); all-trans-retinol dehydrogenase (NAD+): 113548825, 113552930, 113553673, 113553798, 113554535.
